One subsystem of AGORA2 Streptococcus pneumoniae GA18523, a genome-scale metabolic model of Streptococcus pneumoniae GA18523, version 2.01: 7 reactions and 7 genes.

1. DCMP Deaminase, EC 3.5.4.12
   dCMP + Water + proton <-> dUMP + Ammonium  (cytosol)
   Genes: SPAR54_RS07010

2. Deoxycytidine Deaminase, EC 3.5.4.5
   Deoxycytidine + Water + proton -> Deoxyuridine + Ammonium  (cytosol)
   Genes: SPAR54_RS07895

3. NAD dependent dihydoorotic acid dehydrogenase
   (S)-dihydroorotate + Nicotinamide adenine dinucleotide -> proton + Nicotinamide adenine dinucleotide - reduced + Orotate  (cytosol)
   Genes: 760795.3.809_11.peg or 760795.3.810_10.peg

4. DUTP Diphosphatase, EC 3.6.1.-, 3.6.1.23, 3.6.1.9
   dUTP + Water -> dUMP + proton + Diphosphate  (cytosol)
   Genes: SPAR54_RS03740

5. Cytidine Deaminase, EC 3.5.4.5
   Cytidine + Water + proton -> Ammonium + Uridine  (cytosol)
   Genes: SPAR54_RS07895

6. Pyrimidine-Nucleoside Phosphorylase (Uracil), EC 2.4.2.2, 2.4.2.3
   hydrogenphosphate + Uridine <-> alpha-D-Ribose 1-phosphate + uracil  (cytosol)
   Genes: SPAR54_RS07905 or SPAR54_RS03960

7. pyrimidine nucleoside phosphorylase cytosine, EC 2.4.2.2
   cytosine + alpha-D-Ribose 1-phosphate <-> Cytidine + hydrogenphosphate  (cytosol)
   Genes: SPAR54_RS07905

Subsystem: Pyrimidine catabolism